One subsystem of AGORA 1.03 Actinomyces turicensis ACS-279-V-Col4, a genome-scale metabolic model of Actinomyces turicensis ACS-279-V-Col4: 12 reactions and 13 genes.

reaction | equation | compartment | EC | gene rule | PMID
Carbamoyl-Phosphate Synthase (Glutamine-Hydrolysing) | 2 ATP + L-glutamine + H2O + Bicarbonate -> 2 ADP + Carbamoyl phosphate + L-glutamate(1-) + 2 H+ + phosphate | cytosol | 6.3.5.5 | 883077.3.peg.799 or 883077.3.peg.800 | -
aspartate carbamoyltransferase | L-aspartate(1-) + Carbamoyl phosphate -> N-Carbamoyl-L-aspartate + H+ + phosphate | cytosol | 2.1.3.2 | 883077.3.peg.797 | -
Dihydroorotase | (S)-dihydroorotate + H2O <-> N-Carbamoyl-L-aspartate + H+ | cytosol | 3.5.2.3 | 883077.3.peg.798 | -
CTP Synthase (Glutamine) | ATP + L-glutamine + H2O + UTP -> ADP + CTP + L-glutamate(1-) + 2 H+ + phosphate | cytosol | 6.3.4.2 | 883077.3.peg.745 | -
dihydoorotic acid dehydrogenase (quinone8) | (S)-dihydroorotate + Ubiquinone-8 -> Orotate + Ubiquinol-8 | cytosol | - | g.28017.CDS.1495 | -
Orotidine-5-phosphate pyrophosphate phosphoribosyltransferase | Orotate + 5-Phospho-alpha-D-ribose 1-diphosphate -> Orotidine 5-phosphate + Diphosphate | cytosol | - | 883077.3.peg.39 | -
Orotidine-5-Phosphate Decarboxylase | H+ + Orotidine 5-phosphate -> CO2 + UMP | cytosol | 4.1.1.23 | 883077.3.peg.801 | -
dihydroorotic acid (menaquinone-8) | (S)-dihydroorotate + Menaquinone 8 -> Menaquinol 8 + Orotate | cytosol | - | g.28017.CDS.1495 | -
Fumarate dependent DHORD | (S)-dihydroorotate + Fumarate -> Orotate + Succinate | cytosol | 1.3.98.1 | 883077.3.peg.1006 | -
thymidine kinase GTPThymidine | GTP + Thymidine -> dTMP + GDP + H+ | cytosol | - | - | -
Uridine Kinase (ATP:Uridine) | ATP + Uridine -> ADP + H+ + UMP | cytosol | 2.7.1.213, 2.7.1.48 | - | -
yUMP synthetase | alpha-D-Ribose 5-phosphate + uracil <-> H2O + Pseudouridine 5-phosphate | cytosol | - | (g.28017.CDS.1631 and g.28017.CDS.1414) or (unknown gene and g.28017.CDS.659 and unknown genes and g.28017.CDS.1225 and unknown gene) | -

Subsystem: Pyrimidine synthesis